Reactions with no subsystem in Geobacillus sp. (strain WCH70) (part 4 of 5)
Subsystem of Path2Models BMID000000141099, a genome-scale metabolic model of Geobacillus sp. (strain WCH70). It holds 647 reactions and 480 genes.

398. Dihydrolipoamide:NAD+ oxidoreductase, EC 1.8.1.4
   H(+) + NADH(2-) + lipoamide ⇌ (R)-dihydrolipoamide + NAD(+)  (intracellular)
   Genes: MetaCyc_GH2C_1039_MONOMER or MetaCyc_GH2C_2401_MONOMER

399. RXN66-479
   phytenal: C20H38O + NAD(+) + H2O ⇌ phytenate: C20H37O2 + NADH(2-) + 2 H(+)  (intracellular)

400. MNXR9877_i, EC 3.6.1.18, 3.6.1.22, 3.6.1.9
   2 H(+) + AMP + NMNH ⇌ NADH(2-) + H2O  (intracellular)
   Genes: MetaCyc_GH2C_2711_MONOMER

401. MNXR22345_i, EC 1.1.1.35
   H(+) + NADH(2-) + 3-[(3aS,4S,5R,7aS)-5-hydroxy-7a-methyl-1-oxo-octahydro-1H-inden-4-yl]-3-oxopropanoyl-CoA ⇌ NAD(+) + 3-[(3aS,4S,5R,7aS)-5-hydroxy-7a-methyl-1-oxo-octahydro-1H-inden-4-yl]-3-hydroxypropanoyl-CoA  (intracellular)

402. MNXR22344_i, EC 4.2.1.-
   H2O + (2E)-3-[(3aS,4S,5R,7aS)-5-hydroxy-7a-methyl-1-oxo-octahydro-1H-inden-4-yl]prop-2-enoyl-CoA ⇌ 3-[(3aS,4S,5R,7aS)-5-hydroxy-7a-methyl-1-oxo-octahydro-1H-inden-4-yl]-3-hydroxypropanoyl-CoA  (intracellular)

403. MNXR61938_i, EC 6.5.1.2
   DNA + NAD(+) + (deoxynucleotides)(m) ⇌ AMP + beta-nicotinamide D-ribonucleotide + (deoxynucleotides)(m)  (intracellular)
   Genes: MetaCyc_GH2C_330_MONOMER

404. MNXR62675_i, EC 1.2.1.-
   H(+) + NADH(2-) + propanoyl-CoA ⇌ CoA + NAD(+) + propanal  (intracellular)
   Genes: MetaCyc_GH2C_658_MONOMER

405. MNXR62024_i, EC 1.3.8.-
   H(+) + isobutyryl-CoA + FAD ⇌ H(+) + FADH2 + methylacrylyl-CoA  (intracellular)
   Genes: MetaCyc_GH2C_3456_MONOMER

406. MNXR62029_i, EC 4.2.1.17
   H2O + methylacrylyl-CoA ⇌ 3-hydroxy-2-methylpropanoyl-CoA(4-)  (intracellular)
   Genes: MetaCyc_GH2C_1091_MONOMER or MetaCyc_GH2C_1572_MONOMER or MetaCyc_GH2C_1922_MONOMER or MetaCyc_GH2C_2723_MONOMER

407. 3-Hydroxy-2-methylpropanoyl-CoA hydrolase, EC 3.1.2.4
   H(+) + CoA + 3-hydroxy-2-isobutyrate ⇌ 3-hydroxy-2-methylpropanoyl-CoA(4-) + H2O  (intracellular)
   Genes: MetaCyc_GH2C_1922_MONOMER

408. MNXR62028_i, EC 2.3.1.9
   CoA + 2-methylacetoacetyl-CoA(4-) ⇌ acetyl-CoA(4-) + propanoyl-CoA  (intracellular)
   Genes: MetaCyc_GH2C_1314_MONOMER or MetaCyc_GH2C_1859_MONOMER or MetaCyc_GH2C_2098_MONOMER or MetaCyc_GH2C_3458_MONOMER

409. MNXR62625_i, EC 2.3.1.9
   CoA + β-ketovaleryl-CoA ⇌ acetyl-CoA(4-) + propanoyl-CoA  (intracellular)
   Genes: MetaCyc_GH2C_1314_MONOMER or MetaCyc_GH2C_1859_MONOMER or MetaCyc_GH2C_2098_MONOMER or MetaCyc_GH2C_3458_MONOMER

410. MNXR62080_i, EC 6.4.1.3
   H(+) + ADP + phosphate + (S)-methylmalonyl-CoA ⇌ ATP + bicarbonate + propanoyl-CoA  (intracellular)
   Genes: MetaCyc_GH2C_1921_MONOMER

411. MNXR6776_i, EC 4.1.1.31
   oxaloacetate + phosphate ⇌ bicarbonate + phosphoenolpyruvate  (intracellular)

412. MNXR61852_i, EC 6.4.1.2
   H(+) + ADP + phosphate + malonyl-CoA ⇌ acetyl-CoA(4-) + ATP + bicarbonate  (intracellular)
   Genes: MetaCyc_GH2C_1924_MONOMER or MetaCyc_GH2C_1925_MONOMER or MetaCyc_GH2C_2422_MONOMER or MetaCyc_GH2C_2423_MONOMER or MetaCyc_GH2C_2784_MONOMER

413. MNXR20175_i, EC 6.3.4.14
   H(+) + a carboxylated-biotinylated [BCCP dimer] + ADP + phosphate ⇌ ATP + bicarbonate + a biotinylated [BCCP dimer]  (intracellular)
   Genes: MetaCyc_GH2C_1925_MONOMER or MetaCyc_GH2C_2422_MONOMER

414. MNXR22800_i
   2 a biotinylated [BCCP monomer] ⇌ a biotinylated [BCCP dimer]  (intracellular)

415. MNXR63875_i, EC 6.4.1.2
   a biotinylated [BCCP dimer] + malonyl-CoA ⇌ a carboxylated-biotinylated [BCCP dimer] + acetyl-CoA(4-)  (intracellular)
   Genes: MetaCyc_GH2C_2784_MONOMER

416. MNXR61853_i, EC 2.3.1.169
   CoA + a [methyl-Co(III) corrinoid Fe-S protein] + carbon monoxide ⇌ acetyl-CoA(4-) + a [Co(I) corrinoid Fe-S protein]  (intracellular)
   Genes: MetaCyc_GH2C_2825_MONOMER

417. MNXR20546_i, EC 2.1.1.258
   5-methyltetrahydrofolate(2-) + a [Co(I) corrinoid Fe-S protein] ⇌ (6S)-5,6,7,8-tetrahydrofolate + a [methyl-Co(III) corrinoid Fe-S protein]  (intracellular)

418. MNXR62026_i, EC 2.1.2.9
   (6S)-5,6,7,8-tetrahydrofolate + N-formylmethionyl-tRNA(fMet) ⇌ 10-formyltetrahydrofolate(2-) + L-methionyl-tRNA(fMet)  (intracellular)
   Genes: MetaCyc_GH2C_1147_MONOMER

419. R09093
   (6R)-5,10-methylenetetrahydrofolate + H2O ⇌ formaldehyde + (6S)-5,6,7,8-tetrahydrofolate  (intracellular)

420. MNXR20687_i
   acetoacetate + L-3-aminobutanoyl-CoA(3-) ⇌ acetyl-CoA(4-) + (5S)-5-amino-3-oxohexanoic acid zwitterion  (intracellular)

421. MNXR61995_i, EC 2.3.1.16
   CoA + 3-oxo-fatty acyl-CoA(4-) ⇌ acetyl-CoA(4-) + a 2,3,4-saturated fatty acyl CoA  (intracellular)
   Genes: MetaCyc_GH2C_3049_MONOMER

422. MNXR63113_i, EC 2.3.1.16
   CoA + 3-oxodecanoyl-CoA ⇌ acetyl-CoA(4-) + octanoyl-CoA(4-)  (intracellular)

423. MNXR21332_i, EC 2.3.1.16
   CoA + 4-hydroxybenzoyl-acetyl-CoA ⇌ acetyl-CoA(4-) + 4-hydroxybenzoyl-CoA(4-)  (intracellular)
   Genes: MetaCyc_GH2C_3049_MONOMER

424. MNXR62627_i, EC 2.3.1.16
   CoA + 3-oxohexanoyl-CoA ⇌ acetyl-CoA(4-) + butanoyl-CoA  (intracellular)

425. MNXR22325_i, EC 2.3.1.16
   CoA + 3,22-dioxochol-4-en-24-oyl-CoA ⇌ acetyl-CoA(4-) + 3-oxo-23,24-bisnorchol-4-en-22-oyl-CoA  (intracellular)
   Genes: MetaCyc_GH2C_3049_MONOMER

426. MNXR22346_i, EC 3.1.2.-
   H2O + 3-[(3aS,4S,5R,7aS)-5-hydroxy-7a-methyl-1-oxo-octahydro-1H-inden-4-yl]-3-oxopropanoyl-CoA ⇌ H(+) + 3-[(3aS,4S,5R,7aS)-5-hydroxy-7a-methyl-1-oxo-octahydro-1H-indene-4-carboxylate + acetyl-CoA(4-)  (intracellular)

427. MNXR2041_i, EC 6.2.1.2, 6.2.1.3
   diphosphate(3-) + AMP + octanoyl-CoA(4-) ⇌ CoA + ATP + octanoate  (intracellular)
   Genes: MetaCyc_GH2C_741_MONOMER or MetaCyc_GH2C_1309_MONOMER or MetaCyc_GH2C_2028_MONOMER

428. Phosphoenolpyruvate:glycerone phosphotransferase, EC 2.7.1.121
   pyruvate + glycerone phosphate ⇌ glycerone + phosphoenolpyruvate  (intracellular)
   Genes: MetaCyc_GH2C_1427_MONOMER

429. MNXR61613_i, EC 2.7.3.9
   pyruvate + 3'-phospho-L-histidine ⇌ a [protein]-L-histidine + phosphoenolpyruvate  (intracellular)
   Genes: MetaCyc_GH2C_998_MONOMER

430. MNXR19579_i, EC 2.7.13.3
   H(+) + a protein N-phospho-L-histidine + ADP ⇌ ATP + a [protein]-L-histidine  (intracellular)
   Genes: MetaCyc_GH2C_210_MONOMER or MetaCyc_GH2C_229_MONOMER or MetaCyc_GH2C_553_MONOMER or MetaCyc_GH2C_1479_MONOMER or MetaCyc_GH2C_1557_MONOMER or MetaCyc_GH2C_1607_MONOMER or MetaCyc_GH2C_1811_MONOMER or MetaCyc_GH2C_1911_MONOMER or MetaCyc_GH2C_2189_MONOMER or MetaCyc_GH2C_2008_MONOMER or MetaCyc_GH2C_2313_MONOMER or MetaCyc_GH2C_2770_MONOMER or MetaCyc_GH2C_3522_MONOMER

431. MNXR62612_i
   Thiamine diphosphate + a [pyruvate dehydrogenase E2 protein] N6-S-acetyldihydrolipoyl-L-lysine ⇌ a [pyruvate dehydrogenase E2 protein] N6-lipoyl-L-lysine + 2-Hydroxyethyl-ThPP  (intracellular)
   Genes: MetaCyc_GH2C_1036_MONOMER or MetaCyc_GH2C_3276_MONOMER

432. 2-Acetolactate pyruvate-lyase (carboxylating), EC 2.2.1.6
   pyruvate + 2-Hydroxyethyl-ThPP ⇌ H(+) + 2-acetyllactate + Thiamine diphosphate  (intracellular)
   Genes: GWCH70_0382 or GWCH70_2595 or GWCH70_2596

433. MNXR57101_i, EC 2.7.6.2
   H(+) + AMP + Thiamine diphosphate ⇌ ATP + thiamine(1+)  (intracellular)
   Genes: MetaCyc_GH2C_1154_MONOMER

434. MNXR5047_i, EC 3.1.3.2
   H2O + thiamine(1+) monophosphate(2-) ⇌ thiamine(1+) + phosphate  (intracellular)
   Genes: MetaCyc_GH2C_475_MONOMER or MetaCyc_GH2C_2810_MONOMER

435. O3-Acetyl-L-serine acetate-lyase (adding hydrogen sulfide), EC 2.5.1.47
   2 H(+) + acetate + L-selenocysteine zwitterion ⇌ H(+) + O-acetyl-L-serine zwitterion + hydrogen selenide  (intracellular)
   Genes: MetaCyc_GH2C_81_MONOMER or MetaCyc_GH2C_2007_MONOMER

436. MNXR62633_i, EC 2.8.1.7
   H(+) + L-cysteine zwitterion + a sulfur acceptor ⇌ L-alanine zwitterion + S-sulfanyl-[acceptor]  (intracellular)
   Genes: MetaCyc_GH2C_2627_MONOMER

437. MNXR23192_i
   H(+) + HSO(3)(-) ⇌ HSO(3)(-)  (intracellular)

438. MNXR64187_i, EC 6.2.1.5
   ADP + phosphate + succinyl-CoA ⇌ CoA + succinate(2-) + ATP  (intracellular)
   Genes: MetaCyc_GH2C_1184_MONOMER or MetaCyc_GH2C_1183_MONOMER

439. MNXR2010_i, EC 6.2.1.3
   diphosphate(3-) + AMP + oleoyl-CoA(4-) ⇌ CoA + ATP + oleate  (intracellular)
   Genes: MetaCyc_GH2C_741_MONOMER or MetaCyc_GH2C_1309_MONOMER or MetaCyc_GH2C_2028_MONOMER

440. MNXR22237_i, EC 3.1.1.1
   H2O + an all-trans-retinyl ester ⇌ oleate + all-trans-retinol  (intracellular)
   Genes: MetaCyc_GH2C_246_MONOMER or MetaCyc_GH2C_3069_MONOMER

441. MNXR62631_i, EC 3.1.1.3
   H2O + a dietary all-trans-retinyl ester ⇌ oleate + all-trans-retinol  (intracellular)
   Genes: MetaCyc_GH2C_1210_MONOMER

442. MNXR22988_i, EC 6.2.1.3
   diphosphate(3-) + AMP + acyl-CoA ⇌ CoA + ATP + oleate  (intracellular)
   Genes: MetaCyc_GH2C_741_MONOMER or MetaCyc_GH2C_1309_MONOMER or MetaCyc_GH2C_2028_MONOMER

443. MNXR55353_i, EC 6.2.1.3
   diphosphate(3-) + (Z)-15-tetracosenoyl-CoA + AMP ⇌ CoA + ATP + nervonate  (intracellular)
   Genes: MetaCyc_GH2C_741_MONOMER or MetaCyc_GH2C_1309_MONOMER or MetaCyc_GH2C_2028_MONOMER

444. MNXR63945_i, EC 3.1.7.2
   H(+) + diphosphate(3-) + GTP ⇌ H(+) + guanosine 3'-diphosphate 5'-triphosphate + H2O  (intracellular)
   Genes: MetaCyc_GH2C_2605_MONOMER

445. diphosphate phosphohydrolase, EC 3.6.1.1
   H(+) + 2 phosphate ⇌ diphosphate(3-) + H2O  (intracellular)
   Genes: MetaCyc_GH2C_2291_MONOMER

446. MNXR14612_i, EC 2.7.7.48, 2.7.7.6
   diphosphate(3-) + RNA ⇌ RNA + ribonucleoside triphosphate  (intracellular)
   Genes: MetaCyc_GH2C_131_MONOMER or MetaCyc_GH2C_132_MONOMER or MetaCyc_GH2C_166_MONOMER or MetaCyc_GH2C_3452_MONOMER

447. MNXR17217_i, EC 2.7.7.56, 2.7.7.8
   RNA + ribonucleoside diphosphate ⇌ RNA + phosphate  (intracellular)
   Genes: MetaCyc_GH2C_1245_MONOMER or MetaCyc_GH2C_2696_MONOMER

448. MNXR61660_i, EC 3.1.27.1, 3.1.27.5
   RNA + H2O ⇌ a 3' phosphooligonucleotide + nucleoside 3'-phosphate  (intracellular)
   Genes: MetaCyc_GH2C_2371_MONOMER

449. ATP:nucleoside-diphosphate phosphotransferase, EC 2.7.4.6
   H(+) + ATP + ribonucleoside diphosphate ⇌ ribonucleoside triphosphate + ADP  (intracellular)
   Genes: MetaCyc_GH2C_2243_MONOMER

450. NTP phosphohydrolase, EC 3.6.1.15, 3.6.4.13
   H2O + ribonucleoside triphosphate ⇌ 2 H(+) + ribonucleoside diphosphate + phosphate  (intracellular)
   Genes: MetaCyc_GH2C_2695_MONOMER or MetaCyc_GH2C_2881_MONOMER

451. MNXR38000_i, EC 2.7.7.56
   ribonucleoside diphosphate + an uncharged tRNA ⇌ a tRNA precursor with a short 3' extension + phosphate  (intracellular)
   Genes: MetaCyc_GH2C_2696_MONOMER

452. MNXR19665_i, EC 3.1.26.5
   a tRNA precursor with a 5' extension and a short 3' extension ⇌ a single-stranded RNA + a tRNA precursor with a short 3' extension  (intracellular)
   Genes: MetaCyc_GH2C_2371_MONOMER or MetaCyc_GH2C_3547_MONOMER

453. MNXR24308_i, EC 3.1.26.5
   a tRNA precursor with a 5' extension ⇌ a single-stranded RNA + an uncharged tRNA  (intracellular)
   Genes: MetaCyc_GH2C_2371_MONOMER or MetaCyc_GH2C_3547_MONOMER

454. MNXR19663_i, EC 3.1.26.3
   RNase III mRNA processing substrate ⇌ RNase III processing product mRNA + 2 a single-stranded RNA  (intracellular)
   Genes: MetaCyc_GH2C_119_MONOMER or MetaCyc_GH2C_2371_MONOMER or MetaCyc_GH2C_1167_MONOMER or MetaCyc_GH2C_2026_MONOMER

455. MNXR24321_i, EC 3.1.26.12
   RNase E mRNA processing substrate ⇌ RNase E processing product mRNA + a single-stranded RNA  (intracellular)
   Genes: MetaCyc_GH2C_2371_MONOMER

456. MNXR19661_i, EC 3.1.26.12
   RNase E degradation substrate mRNA ⇌ a single-stranded RNA  (intracellular)
   Genes: MetaCyc_GH2C_2371_MONOMER

457. MNXR24322_i, EC 3.1.26.12
   5S rRNA + 2 a single-stranded RNA ⇌ 9S rRNA  (intracellular)
   Genes: MetaCyc_GH2C_2371_MONOMER

458. MNXR24323_i, EC 3.1.26.12
   RNase G degradation substrate mRNA ⇌ 2 a single-stranded RNA  (intracellular)
   Genes: MetaCyc_GH2C_2371_MONOMER

459. MNXR38002_i, EC 3.1.13.5
   a tRNA precursor with a short 3' extension ⇌ an uncharged tRNA + a nucleoside monophosphate  (intracellular)

460. MNXR61637_i, EC 3.1.11.6
   H2O + single-stranded DNA ⇌ a single-stranded oligodeoxyribonucleotide + a nucleoside monophosphate  (intracellular)
   Genes: MetaCyc_GH2C_2416_MONOMER or MetaCyc_GH2C_2418_MONOMER

461. MNXR38001_i, EC 3.1.13.5
   a tRNA precursor with a 5' extension and a short 3' extension ⇌ a tRNA precursor with a 5' extension + a nucleoside monophosphate  (intracellular)

462. MNXR37944_i, EC 3.1.13.1
   a tRNA precursor with a 5' extension and a long 3' trailer ⇌ a tRNA precursor with a 5' extension + a nucleoside monophosphate  (intracellular)
   Genes: MetaCyc_GH2C_3068_MONOMER

463. MNXR37999_i, EC 2.7.7.56
   ribonucleoside diphosphate + a tRNA precursor with a 5' extension ⇌ a tRNA precursor with a 5' extension and a short 3' extension + phosphate  (intracellular)
   Genes: MetaCyc_GH2C_2696_MONOMER

464. MNXR37998_i, EC 3.1.13.1
   a tRNA precursor with a 5' extension and a long 3' trailer ⇌ a tRNA precursor with a 5' extension and a short 3' extension + a nucleoside monophosphate  (intracellular)
   Genes: MetaCyc_GH2C_2371_MONOMER or MetaCyc_GH2C_3068_MONOMER

465. MNXR24313_i, EC 3.1.26.12
   a polycistronic tRNA precursor ⇌ a tRNA precursor with a 5' extension and a short 3' extension + a polycistronic tRNA precursor  (intracellular)
   Genes: MetaCyc_GH2C_2371_MONOMER

466. MNXR24306_i, EC 3.1.26.12
   a polycistronic tRNA precursor ⇌ a polycistronic tRNA precursor + a tRNA precursor with a 5' extension and a long 3' trailer  (intracellular)
   Genes: MetaCyc_GH2C_2371_MONOMER

467. MNXR61655_i, EC 3.1.26.4
   H2O + a RNA-DNA hybrid ⇌ DNA + a nucleoside monophosphate  (intracellular)
   Genes: MetaCyc_GH2C_1180_MONOMER

468. MNXR36848_i, EC 3.1.13.1
   a nucleoside monophosphate ⇌ RNase II degradation substrate mRNA  (intracellular)
   Genes: MetaCyc_GH2C_2371_MONOMER or MetaCyc_GH2C_3068_MONOMER

469. MNXR62054_i, EC 3.6.1.9
   H2O + a dinucleotide (nucleic acid) ⇌ 2 H(+) + 2 a nucleoside monophosphate  (intracellular)
   Genes: MetaCyc_GH2C_2711_MONOMER

470. MNXR38004_i, EC 3.1.13.1
   a nucleoside monophosphate ⇌ mutated tRNA  (intracellular)
   Genes: MetaCyc_GH2C_3068_MONOMER

471. MNXR36946_i, EC 3.6.1.19
   H2O + ribonucleoside triphosphate ⇌ H(+) + diphosphate(3-) + a nucleoside monophosphate  (intracellular)
   Genes: MetaCyc_GH2C_1377_MONOMER or MetaCyc_GH2C_2220_MONOMER

472. MNXR20176_i, EC 6.3.4.15
   a biotinylated [BCCP monomer] + diphosphate(3-) + AMP ⇌ a [biotin-carboxyl-carrier protein monomer] + ATP + biotin  (intracellular)
   Genes: MetaCyc_GH2C_2450_MONOMER or MetaCyc_GH2C_3477_MONOMER or MetaCyc_GH2C_2214_MONOMER

473. MNXR63860_i, EC 2.7.7.77
   H(+) + MoO2-molybdopterin cofactor + GTP ⇌ diphosphate(3-) + Mo(VI)-molybdopterin guanine dinucleotide  (intracellular)
   Genes: MetaCyc_GH2C_809_MONOMER or MetaCyc_GH2C_816_MONOMER

474. MNXR63935_i, EC 2.5.1.75
   Dimethylallyl diphosphate + polynucleotide ⇌ diphosphate(3-) + a tRNA containing N6-dimethylallyladenosine  (intracellular)
   Genes: MetaCyc_GH2C_1306_MONOMER

475. GTP:GTP guanylyltransferase, EC 2.7.7.65
   2 diphosphate(3-) + c-di-GMP(2-) ⇌ 2 GTP  (intracellular)
   Genes: MetaCyc_GH2C_2819_MONOMER

476. MNXR63932_i, EC 2.7.7.41
   H(+) + a 1,2-diacylglycerol-3-phosphate + CTP(3-) ⇌ diphosphate(3-) + a CDP-2,3,4-saturated-diacylglycerol  (intracellular)
   Genes: MetaCyc_GH2C_1230_MONOMER

477. MNXR21418_i, EC 2.7.7.80
   a carboxy-adenylated small subunit of molybdopterin synthase + diphosphate(3-) ⇌ a small subunit of molybdopterin synthase + ATP  (intracellular)

478. MNXR63502_i, EC 2.7.7.75
   H(+) + ATP + molybdopterin(3-) ⇌ diphosphate(3-) + adenylyl-molybdopterin  (intracellular)
   Genes: MetaCyc_GH2C_815_MONOMER

479. adenylyl-molybdopterin:molybdate molybdate transferase (AMP-forming), EC 2.10.1.1
   H(+) + molybdic acid + adenylyl-molybdopterin ⇌ 3 H(+) + AMP + H2O + MoO2-molybdopterin cofactor  (intracellular)
   Genes: MetaCyc_GH2C_815_MONOMER

480. MNXR63196_i, EC 6.3.4.19
   2 H(+) + diphosphate(3-) + AMP + a [tRNAIle2]-2-lysidine34 ⇌ a [tRNAIle2]-cytidine34 + ATP + L-lysinium(1+)  (intracellular)
   Genes: MetaCyc_GH2C_76_MONOMER

481. MNXR64141_i, EC 6.2.1.-
   diphosphate(3-) + AMP + a 3-methyl-branched 2,3,4-saturated fatty acyl-CoA ⇌ CoA + ATP + a 3-methyl-branched 2,3,4-saturated fatty acid  (intracellular)
   Genes: MetaCyc_GH2C_741_MONOMER or MetaCyc_GH2C_1309_MONOMER or MetaCyc_GH2C_2028_MONOMER

482. Deoxynucleoside triphosphate:DNA deoxynucleotidyltransferase, EC 2.7.7.31, 2.7.7.49, 2.7.7.7
   2'-deoxyribonucleoside triphosphate + DNA ⇌ diphosphate(3-) + DNA  (intracellular)
   Genes: MetaCyc_GH2C_2542_MONOMER or MetaCyc_GH2C_2769_MONOMER or MetaCyc_GH2C_3551_MONOMER or MetaCyc_GH2C_2_MONOMER or MetaCyc_GH2C_26_MONOMER or MetaCyc_GH2C_39_MONOMER or MetaCyc_GH2C_1234_MONOMER or MetaCyc_GH2C_1850_MONOMER or MetaCyc_GH2C_2210_MONOMER or MetaCyc_GH2C_2786_MONOMER or MetaCyc_GH2C_542_MONOMER or MetaCyc_GH2C_1273_MONOMER or MetaCyc_GH2C_1806_MONOMER

483. MNXR36914_i, EC 3.2.2.23
   DNA + 2,6-diamino-5-formamido-4-hydroxypyrimidine ⇌ a DNA containing ring-opened 7-methylguanine + H2O  (intracellular)
   Genes: MetaCyc_GH2C_2768_MONOMER

484. MNXR61738_i, EC 3.2.2.21
   DNA + an alkylated nucleobase ⇌ an alkylated DNA + H2O  (intracellular)
   Genes: MetaCyc_GH2C_486_MONOMER

485. MNXR2015_i, EC 6.2.1.3
   diphosphate(3-) + AMP + linoleoyl-CoA(4-) ⇌ CoA + linoleate + ATP  (intracellular)
   Genes: MetaCyc_GH2C_741_MONOMER or MetaCyc_GH2C_1309_MONOMER or MetaCyc_GH2C_2028_MONOMER

486. MNXR24844_i, EC 2.7.7.72
   ATP + a tRNA precursor + 2 CTP(3-) ⇌ 3 diphosphate(3-) + a tRNA containing a 3' CCA end  (intracellular)
   Genes: MetaCyc_GH2C_2215_MONOMER or MetaCyc_GH2C_2783_MONOMER

487. RXN66-483
   a 2-methyl branched 2,3,4-saturated fatty acid: + CoA + ATP ⇌ a 2-methyl branched 2,3,4-saturated fatty acyl-CoA: + diphosphate(3-) + AMP  (intracellular)
   Genes: MetaCyc_GH2C_741_MONOMER or MetaCyc_GH2C_1309_MONOMER or MetaCyc_GH2C_2028_MONOMER

488. MNXR62726_i, EC 6.2.1.3
   diphosphate(3-) + AMP + eicosapentaenoyl-CoA ⇌ CoA + all-cis-5,8,11,14,17-icosapentaenoate + ATP  (intracellular)
   Genes: MetaCyc_GH2C_741_MONOMER or MetaCyc_GH2C_1309_MONOMER or MetaCyc_GH2C_2028_MONOMER

489. MNXR55347_i, EC 6.2.1.3
   diphosphate(3-) + AMP + α-linolenoyl-CoA ⇌ CoA + ATP + alpha-linolenate  (intracellular)
   Genes: MetaCyc_GH2C_741_MONOMER or MetaCyc_GH2C_1309_MONOMER or MetaCyc_GH2C_2028_MONOMER

490. MNXR1994_i, EC 6.2.1.3
   caprate + CoA + ATP ⇌ diphosphate(3-) + AMP + decanoyl-CoA  (intracellular)
   Genes: MetaCyc_GH2C_741_MONOMER or MetaCyc_GH2C_1309_MONOMER or MetaCyc_GH2C_2028_MONOMER

491. MNXR64146_i, EC 6.2.1.-
   diphosphate(3-) + AMP + a (R)-2-hydroxy straight chain 2,3,4-saturated fatty acyl CoA ⇌ CoA + ATP + a (R)-2-hydroxy straight chain 2,3,4-saturated fatty acid  (intracellular)

492. MNXR62383_i, EC 2.5.1.-
   Geranylgeranyl diphosphate + 3 Isopentenyl diphosphate ⇌ 3 diphosphate(3-) + all-trans-Heptaprenyl diphosphate  (intracellular)
   Genes: MetaCyc_GH2C_2244_MONOMER

493. MNXR20332_i, EC 5.3.3.8
   a cis-3-enoyl-CoA ⇌ a trans-2-enoyl-CoA  (intracellular)

494. MNXR22261_i, EC 1.4.3.19
   H(+) + 2-iminoacetate + hydrogen peroxide ⇌ glycine + dioxygen  (intracellular)
   Genes: MetaCyc_GH2C_1510_MONOMER

495. superoxide:superoxide oxidoreductase, EC 1.15.1.1
   2 H(+) + 2 superoxide ⇌ hydrogen peroxide + dioxygen  (intracellular)
   Genes: MetaCyc_GH2C_2322_MONOMER or MetaCyc_GH2C_2487_MONOMER

496. MNXR19333_i, EC 1.13.12.16
   nitroethane + dioxygen ⇌ nitrite + acetaldehyde + MNXM9214_i  (intracellular)
   Genes: MetaCyc_GH2C_1048_MONOMER

497. MNXR22215_i
   2 Fe(2+) + 2 dioxygen ⇌ 2 Fe(3+) + 2 superoxide  (intracellular)

498. MNXR61914_i, EC 1.9.3.1
   2 H2O + 4 ferricytochrome c ⇌ 4 a reduced c-type cytochrome + dioxygen  (intracellular)
   Genes: MetaCyc_GH2C_1069_MONOMER or MetaCyc_GH2C_1984_MONOMER or MetaCyc_GH2C_1985_MONOMER or MetaCyc_GH2C_1067_MONOMER or MetaCyc_GH2C_1068_MONOMER or MetaCyc_GH2C_1070_MONOMER

499. MNXR61999_i, EC 1.1.2.3
   (S)-lactate + 2 ferricytochrome c ⇌ 2 a reduced c-type cytochrome + pyruvate  (intracellular)
   Genes: MetaCyc_GH2C_548_MONOMER

500. MNXR24364_i
   H2O + an oxidized flavodoxin + dUTP(3-) ⇌ UTP (3-) + a reduced flavodoxin  (intracellular)

501. MNXR24365_i
   H2O + dATP + an oxidized flavodoxin ⇌ ATP + a reduced flavodoxin  (intracellular)

502. MNXR14429_i, EC 3.1.3.2, 3.6.1.29, 3.6.1.5
   H(+) + 2 H(+) + UMP(2-) + 2 phosphate ⇌ UTP (3-) + 2 H2O  (intracellular)

503. MNXR9881_i, EC 3.6.1.5
   2 H2O + CTP(3-) ⇌ H(+) + 2 H(+) + CMP + 2 phosphate  (intracellular)

504. MNXR37935_i, EC 6.3.2.17
   a 5,10-methylene-tetrahydrofolate + ATP + L-glutamate ⇌ a 5,10-methylene-tetrahydrofolate + ADP + phosphate  (intracellular)
   Genes: MetaCyc_GH2C_2667_MONOMER

505. MNXR37110_i, EC 6.3.2.17
   ATP + an N10-formyl-tetrahydrofolate + L-glutamate ⇌ ADP + an N10-formyl-tetrahydrofolate + phosphate  (intracellular)
   Genes: MetaCyc_GH2C_2667_MONOMER

506. MNXR37108_i, EC 6.3.2.17
   a tetrahydrofolate-glutamate + ATP + L-glutamate ⇌ a tetrahydrofolate-glutamate + ADP + phosphate  (intracellular)
   Genes: MetaCyc_GH2C_2667_MONOMER

507. MNXR22260_i, EC 3.5.1.-
   formate + 4-amino-5-aminomethyl-2-methylpyrimidine ⇌ formylaminopyrimidine + H2O  (intracellular)

508. MNXR55552_i, EC 2.7.6.5
   H(+) + guanosine 3',5'-bis(diphosphate) + AMP ⇌ ATP + GDP(2-)  (intracellular)
   Genes: MetaCyc_GH2C_2605_MONOMER

509. Itaconate:CoA ligase (GDP-forming), EC 6.2.1.4
   H(+) + CoA + itaconate(2-) + GTP ⇌ itaconyl-CoA(5-) + GDP(2-) + phosphate  (intracellular)
   Genes: MetaCyc_GH2C_1184_MONOMER

510. MNXR63988_i, EC 1.17.4.-
   H2O + dGDP + an oxidized NrdH glutaredoxin-like protein ⇌ GDP(2-) + a reduced NrdH glutaredoxin-like protein  (intracellular)

511. MNXR62119_i, EC 1.17.4.-
   CDP + an oxidized NrdH glutaredoxin-like protein ⇌ H2O + dCDP + a reduced NrdH glutaredoxin-like protein  (intracellular)

512. MNXR63986_i, EC 1.17.4.-
   UDP + a reduced NrdH glutaredoxin-like protein ⇌ H2O + dUDP + an oxidized NrdH glutaredoxin-like protein  (intracellular)

513. MNXR63987_i, EC 1.17.4.-
   H2O + dADP + an oxidized NrdH glutaredoxin-like protein ⇌ ADP + a reduced NrdH glutaredoxin-like protein  (intracellular)

514. citrate hydroxymutase, EC 4.2.1.3
   isocitrate(3-) ⇌ citrate  (intracellular)
   Genes: GWCH70_1258

515. 3-isopropylmalate dehydratase, EC 4.2.1.33
   (2S)-2-isopropylmalate(2-) ⇌ (2R,3S)-3-isopropylmalate(2-)  (intracellular)
   Genes: GWCH70_2591 or GWCH70_2590 or MetaCyc_GH2C_2685_MONOMER or MetaCyc_GH2C_2686_MONOMER

516. MNXR62226_i, EC 4.1.2.25
   glycolaldehyde + 2-amino-6-(hydroxymethyl)-7,8-dihydropteridin-4-ol ⇌ 7,8-dihydromonapterin  (intracellular)
   Genes: MetaCyc_GH2C_87_MONOMER

517. MNXR9565_i, EC 1.14.11.34
   H(+) + H2O + guanidine + (S)-1-pyrroline-5-carboxylate ⇌ H(+) + N(omega)-hydroxyarginine  (intracellular)

518. MNXR61873_i, EC 3.1.1.29
   H2O + N-substituted aminoacyl-tRNA ⇌ an N-substituted amino acid + polynucleotide  (intracellular)
   Genes: MetaCyc_GH2C_60_MONOMER

519. MNXR62606_i, EC 3.1.1.29
   H2O + Asn-tRNA(Asn) ⇌ 2 H(+) + L-asparagine zwitterion + tRNA(Asn)  (intracellular)
   Genes: MetaCyc_GH2C_60_MONOMER

520. MNXR63859_i, EC 3.1.11.5
   double-stranded DNA ⇌ a 5'-phosphooligonucleotide  (intracellular)
   Genes: MetaCyc_GH2C_2590_MONOMER

521. MNXR20373_i, EC 2.7.1.6
   H(+) + alpha-D-galactose 1-phosphate(2-) + ADP ⇌ ATP + alpha-D-galactose  (intracellular)
   Genes: MetaCyc_GH2C_2180_MONOMER

522. MNXR63326_i
   H2O + 1D-myo-inositol (2) monophosphate ⇌ myo-inositol + phosphate  (intracellular)

523. MNXR37344_i, EC 3.1.3.25
   H2O + myo-inositol monophosphate ⇌ myo-inositol + phosphate  (intracellular)
   Genes: MetaCyc_GH2C_1051_MONOMER

524. MNXR58022_i, EC 3.1.3.25
   H2O + 1D-myo-inositol 6-phosphate(2-) ⇌ myo-inositol + phosphate  (intracellular)

525. MNXR62244_i, EC 3.1.3.25
   myo-inositol + phosphate ⇌ 1D-myo-inositol (5)-monophosphate + H2O  (intracellular)

526. MNXR14470_i, EC 3.2.1.-, 3.2.1.20, 3.2.1.3
   H2O + nigerose ⇌ 2 alpha-D-glucose  (intracellular)
   Genes: MetaCyc_GH2C_23_MONOMER or MetaCyc_GH2C_1449_MONOMER or MetaCyc_GH2C_1550_MONOMER

527. MNXR63885_i, EC 2.4.1.1
   phosphate + alpha-D-glucose ⇌ alpha-D-glucose 1-phosphate(2-) + alpha-D-glucose  (intracellular)
   Genes: MetaCyc_GH2C_3101_MONOMER

528. MNXR61734_i, EC 3.2.1.1, 3.2.1.98
   H2O + alpha-D-glucose ⇌ alpha-maltohexaose + alpha-D-glucose  (intracellular)
   Genes: MetaCyc_GH2C_611_MONOMER or MetaCyc_GH2C_686_MONOMER or MetaCyc_GH2C_778_MONOMER or MetaCyc_GH2C_783_MONOMER or MetaCyc_GH2C_785_MONOMER

529. MNXR61869_i, EC 3.2.1.1
   H2O + alpha-D-glucose ⇌ alpha-maltopentaose + alpha-D-glucose  (intracellular)
   Genes: MetaCyc_GH2C_611_MONOMER or MetaCyc_GH2C_686_MONOMER or MetaCyc_GH2C_778_MONOMER or MetaCyc_GH2C_783_MONOMER or MetaCyc_GH2C_785_MONOMER

530. MNXR39720_i, EC 3.2.1.20
   H2O + alpha-maltotriose ⇌ beta-maltose + alpha-D-glucose  (intracellular)
   Genes: MetaCyc_GH2C_789_MONOMER